A KEGG organism pathway
Organism: Variovorax sp. PAMC28562 (Prokaryotes > Bacteria > Betaproteobacteria > Variovorax) (part 1 of 8)
The steps and any description are KEGG's general ones. This genome's genes are matched to them by orthology.

## Reaction sequence 1
1) Acetyl-[acyl-carrier protein] + Malonyl-[acyl-carrier protein] <=> Acetoacetyl-[acp]. Acetyl-[acyl-carrier protein] + Malonyl-[acyl-carrier protein] <=> Acetoacetyl-[acp] + CO2 + Acyl-carrier protein (R04355, EC 2.3.1.179, 2.3.1.41). Catalysed by 3-oxoacyl-[acyl-carrier-protein] synthase I: H7F36_06540; 3-oxoacyl-[acyl-carrier-protein] synthase II: H7F36_05745, H7F36_18315, fabF (H7F36_21805).
2) Acetoacetyl-[acp] <=> (3R)-3-Hydroxybutanoyl-[acyl-carrier protein]. (3R)-3-Hydroxybutanoyl-[acyl-carrier protein] + NADP+ <=> Acetoacetyl-[acp] + NADPH + H+ (R04533, EC 1.1.1.100). Catalysed by 3-oxoacyl-[acyl-carrier protein] reductase: H7F36_00515, H7F36_04405, H7F36_17185, H7F36_17350, fabG (H7F36_18320), fabG (H7F36_21815).
3) (3R)-3-Hydroxybutanoyl-[acyl-carrier protein] <=> But-2-enoyl-[acyl-carrier protein]. (3R)-3-Hydroxybutanoyl-[acyl-carrier protein] <=> But-2-enoyl-[acyl-carrier protein] + H2O (R04428, EC 4.2.1.59). Catalysed by 3-hydroxyacyl-[acyl-carrier-protein] dehydratase: fabZ (H7F36_18725).
4) But-2-enoyl-[acyl-carrier protein] <=> Butyryl-[acp]. Butyryl-[acp] + NAD+ <=> But-2-enoyl-[acyl-carrier protein] + NADH + H+ (R04429, EC 1.3.1.9). Catalysed by enoyl-[acyl-carrier protein] reductase I: fabI (H7F36_17985). Alternatively: Butyryl-[acp] + NADP+ <=> But-2-enoyl-[acyl-carrier protein] + NADPH + H+ (R04430, EC 1.3.1.10). Catalysed by enoyl-[acyl-carrier protein] reductase I: fabI.
5) Butyryl-[acp] + Malonyl-[acyl-carrier protein] <=> 3-Oxohexanoyl-[acp]. Butyryl-[acp] + Malonyl-[acyl-carrier protein] <=> 3-Oxohexanoyl-[acp] + CO2 + Acyl-carrier protein (R04952, EC 2.3.1.179, 2.3.1.41). Catalysed by 3-oxoacyl-[acyl-carrier-protein] synthase I: H7F36_06540; 3-oxoacyl-[acyl-carrier-protein] synthase II: H7F36_05745, H7F36_18315, fabF.
6) 3-Oxohexanoyl-[acp] <=> (3R)-3-Hydroxyhexanoyl-[acyl-carrier protein]. (3R)-3-Hydroxyhexanoyl-[acyl-carrier protein] + NADP+ <=> 3-Oxohexanoyl-[acp] + NADPH + H+ (R04953, EC 1.1.1.100). Catalysed by 3-oxoacyl-[acyl-carrier protein] reductase: H7F36_00515, H7F36_04405, H7F36_17185, H7F36_17350, fabG.
7) (3R)-3-Hydroxyhexanoyl-[acyl-carrier protein] <=> trans-Hex-2-enoyl-[acp]. (3R)-3-Hydroxyhexanoyl-[acyl-carrier protein] <=> trans-Hex-2-enoyl-[acp] + H2O (R04954, EC 4.2.1.59). Catalysed by 3-hydroxyacyl-[acyl-carrier-protein] dehydratase: fabZ.
8) trans-Hex-2-enoyl-[acp] <=> Hexanoyl-[acp]. Hexanoyl-[acp] + NAD+ <=> trans-Hex-2-enoyl-[acp] + NADH + H+ (R04955, EC 1.3.1.9). Catalysed by enoyl-[acyl-carrier protein] reductase I: fabI. Alternatively: Hexanoyl-[acp] + NADP+ <=> trans-Hex-2-enoyl-[acp] + NADPH + H+ (R04956, EC 1.3.1.10). Catalysed by enoyl-[acyl-carrier protein] reductase I: fabI.
9) Hexanoyl-[acp] + Malonyl-[acyl-carrier protein] <=> 3-Oxooctanoyl-[acp]. Hexanoyl-[acp] + Malonyl-[acyl-carrier protein] <=> 3-Oxooctanoyl-[acp] + CO2 + Acyl-carrier protein (R04957, EC 2.3.1.179, 2.3.1.41). Catalysed by 3-oxoacyl-[acyl-carrier-protein] synthase I: H7F36_06540; 3-oxoacyl-[acyl-carrier-protein] synthase II: H7F36_05745, H7F36_18315, fabF.
10) 3-Oxooctanoyl-[acp] <=> (3R)-3-Hydroxyoctanoyl-[acyl-carrier protein]. (3R)-3-Hydroxyoctanoyl-[acyl-carrier protein] + NADP+ <=> 3-Oxooctanoyl-[acp] + NADPH + H+ (R04536, EC 1.1.1.100). Catalysed by 3-oxoacyl-[acyl-carrier protein] reductase: H7F36_00515, H7F36_04405, H7F36_17185, H7F36_17350, fabG.
11) (3R)-3-Hydroxyoctanoyl-[acyl-carrier protein] <=> trans-Oct-2-enoyl-[acp]. (3R)-3-Hydroxyoctanoyl-[acyl-carrier protein] <=> trans-Oct-2-enoyl-[acp] + H2O (R04537, EC 4.2.1.59). Catalysed by 3-hydroxyacyl-[acyl-carrier-protein] dehydratase: fabZ.
12) trans-Oct-2-enoyl-[acp] <=> Octanoyl-[acp]. Octanoyl-[acp] + NAD+ <=> trans-Oct-2-enoyl-[acp] + NADH + H+ (R04958, EC 1.3.1.9). Catalysed by enoyl-[acyl-carrier protein] reductase I: fabI. Alternatively: Octanoyl-[acp] + NADP+ <=> trans-Oct-2-enoyl-[acp] + NADPH + H+ (R04959, EC 1.3.1.10). Catalysed by enoyl-[acyl-carrier protein] reductase I: fabI.
13) Octanoyl-[acp] + Malonyl-[acyl-carrier protein] <=> 3-Oxodecanoyl-[acp]. Octanoyl-[acp] + Malonyl-[acyl-carrier protein] <=> 3-Oxodecanoyl-[acp] + CO2 + Acyl-carrier protein (R04960, EC 2.3.1.179, 2.3.1.41). Catalysed by 3-oxoacyl-[acyl-carrier-protein] synthase I: H7F36_06540; 3-oxoacyl-[acyl-carrier-protein] synthase II: H7F36_05745, H7F36_18315, fabF.
14) 3-Oxodecanoyl-[acp] <=> (3R)-3-Hydroxydecanoyl-[acyl-carrier protein]. (3R)-3-Hydroxydecanoyl-[acyl-carrier protein] + NADP+ <=> 3-Oxodecanoyl-[acp] + NADPH (R04534, EC 1.1.1.100). Catalysed by 3-oxoacyl-[acyl-carrier protein] reductase: H7F36_00515, H7F36_04405, H7F36_17185, H7F36_17350, fabG.
15) (3R)-3-Hydroxydecanoyl-[acyl-carrier protein] <=> trans-Dec-2-enoyl-[acp]. (3R)-3-Hydroxydecanoyl-[acyl-carrier protein] <=> trans-Dec-2-enoyl-[acp] + H2O (R04535, EC 4.2.1.59). Catalysed by 3-hydroxyacyl-[acyl-carrier-protein] dehydratase: fabZ.
16) trans-Dec-2-enoyl-[acp] <=> Decanoyl-[acp]. Decanoyl-[acp] + NAD+ <=> trans-Dec-2-enoyl-[acp] + NADH + H+ (R04961, EC 1.3.1.9). Catalysed by enoyl-[acyl-carrier protein] reductase I: fabI. Alternatively: Decanoyl-[acp] + NADP+ <=> trans-Dec-2-enoyl-[acp] + NADPH + H+ (R04962, EC 1.3.1.10). Catalysed by enoyl-[acyl-carrier protein] reductase I: fabI.
17) Decanoyl-[acp] + Malonyl-[acyl-carrier protein] <=> 3-Oxododecanoyl-[acp]. Decanoyl-[acp] + Malonyl-[acyl-carrier protein] <=> 3-Oxododecanoyl-[acp] + CO2 + Acyl-carrier protein (R04963, EC 2.3.1.179, 2.3.1.41). Catalysed by 3-oxoacyl-[acyl-carrier-protein] synthase I: H7F36_06540; 3-oxoacyl-[acyl-carrier-protein] synthase II: H7F36_05745, H7F36_18315, fabF.
18) 3-Oxododecanoyl-[acp] <=> (3R)-3-Hydroxydodecanoyl-[acyl-carrier protein]. (3R)-3-Hydroxydodecanoyl-[acyl-carrier protein] + NADP+ <=> 3-Oxododecanoyl-[acp] + NADPH + H+ (R04964, EC 1.1.1.100). Catalysed by 3-oxoacyl-[acyl-carrier protein] reductase: H7F36_00515, H7F36_04405, H7F36_17185, H7F36_17350, fabG.
19) (3R)-3-Hydroxydodecanoyl-[acyl-carrier protein] <=> trans-Dodec-2-enoyl-[acp]. (3R)-3-Hydroxydodecanoyl-[acyl-carrier protein] <=> trans-Dodec-2-enoyl-[acp] + H2O (R04965, EC 4.2.1.59). Catalysed by 3-hydroxyacyl-[acyl-carrier-protein] dehydratase: fabZ.
20) trans-Dodec-2-enoyl-[acp] <=> Dodecanoyl-[acyl-carrier protein]. Dodecanoyl-[acyl-carrier protein] + NAD+ <=> trans-Dodec-2-enoyl-[acp] + NADH + H+ (R04724, EC 1.3.1.9). Catalysed by enoyl-[acyl-carrier protein] reductase I: fabI. Alternatively: Dodecanoyl-[acyl-carrier protein] + NADP+ <=> trans-Dodec-2-enoyl-[acp] + NADPH + H+ (R04725, EC 1.3.1.10). Catalysed by enoyl-[acyl-carrier protein] reductase I: fabI.
21) Dodecanoyl-[acyl-carrier protein] + Malonyl-[acyl-carrier protein] <=> 3-Oxotetradecanoyl-[acp]. Dodecanoyl-[acyl-carrier protein] + Malonyl-[acyl-carrier protein] <=> 3-Oxotetradecanoyl-[acp] + CO2 + Acyl-carrier protein (R04726, EC 2.3.1.179, 2.3.1.41). Catalysed by 3-oxoacyl-[acyl-carrier-protein] synthase I: H7F36_06540; 3-oxoacyl-[acyl-carrier-protein] synthase II: H7F36_05745, H7F36_18315, fabF.
22) 3-Oxotetradecanoyl-[acp] <=> (3R)-3-Hydroxytetradecanoyl-[acyl-carrier protein]. (3R)-3-Hydroxytetradecanoyl-[acyl-carrier protein] + NADP+ <=> 3-Oxotetradecanoyl-[acp] + NADPH + H+ (R04566, EC 1.1.1.100). Catalysed by 3-oxoacyl-[acyl-carrier protein] reductase: H7F36_00515, H7F36_04405, H7F36_17185, H7F36_17350, fabG.
23) (3R)-3-Hydroxytetradecanoyl-[acyl-carrier protein] <=> trans-Tetradec-2-enoyl-[acp]. (3R)-3-Hydroxytetradecanoyl-[acyl-carrier protein] <=> trans-Tetradec-2-enoyl-[acp] + H2O (R04568, EC 4.2.1.59). Catalysed by 3-hydroxyacyl-[acyl-carrier-protein] dehydratase: fabZ.
24) trans-Tetradec-2-enoyl-[acp] <=> Tetradecanoyl-[acp]. Tetradecanoyl-[acp] + NAD+ <=> trans-Tetradec-2-enoyl-[acp] + NADH + H+ (R04966, EC 1.3.1.9). Catalysed by enoyl-[acyl-carrier protein] reductase I: fabI. Alternatively: Tetradecanoyl-[acp] + NADP+ <=> trans-Tetradec-2-enoyl-[acp] + NADPH + H+ (R04967, EC 1.3.1.10). Catalysed by enoyl-[acyl-carrier protein] reductase I: fabI.
25) Tetradecanoyl-[acp] + Malonyl-[acyl-carrier protein] <=> 3-Oxohexadecanoyl-[acp]. Tetradecanoyl-[acp] + Malonyl-[acyl-carrier protein] <=> 3-Oxohexadecanoyl-[acp] + CO2 + Acyl-carrier protein (R04968, EC 2.3.1.179, 2.3.1.41). Catalysed by 3-oxoacyl-[acyl-carrier-protein] synthase I: H7F36_06540; 3-oxoacyl-[acyl-carrier-protein] synthase II: H7F36_05745, H7F36_18315, fabF.
26) 3-Oxohexadecanoyl-[acp] <=> (3R)-3-Hydroxypalmitoyl-[acyl-carrier protein]. (3R)-3-Hydroxypalmitoyl-[acyl-carrier protein] + NADP+ <=> 3-Oxohexadecanoyl-[acp] + NADPH + H+ (R04543, EC 1.1.1.100). Catalysed by 3-oxoacyl-[acyl-carrier protein] reductase: H7F36_00515, H7F36_04405, H7F36_17185, H7F36_17350, fabG.
27) (3R)-3-Hydroxypalmitoyl-[acyl-carrier protein] <=> trans-Hexadec-2-enoyl-[acp]. (3R)-3-Hydroxypalmitoyl-[acyl-carrier protein] <=> trans-Hexadec-2-enoyl-[acp] + H2O (R04544, EC 4.2.1.59). Catalysed by 3-hydroxyacyl-[acyl-carrier-protein] dehydratase: fabZ.
28) trans-Hexadec-2-enoyl-[acp] <=> Hexadecanoyl-[acp]. Hexadecanoyl-[acp] + NAD+ <=> trans-Hexadec-2-enoyl-[acp] + NADH + H+ (R04969, EC 1.3.1.9). Catalysed by enoyl-[acyl-carrier protein] reductase I: fabI. Alternatively: Hexadecanoyl-[acp] + NADP+ <=> trans-Hexadec-2-enoyl-[acp] + NADPH + H+ (R04970, EC 1.3.1.10). Catalysed by enoyl-[acyl-carrier protein] reductase I: fabI.

## Reaction sequence 2
1) Palmitoyl-CoA <=> trans-Hexadec-2-enoyl-CoA. Palmitoyl-CoA + FAD <=> trans-Hexadec-2-enoyl-CoA + FADH2 (R01279, EC 1.3.8.7). Catalysed by acyl-CoA dehydrogenase: H7F36_07715, H7F36_11435, H7F36_18635, H7F36_19960.
2) trans-Hexadec-2-enoyl-CoA <=> (S)-3-Hydroxyhexadecanoyl-CoA. (S)-3-Hydroxyhexadecanoyl-CoA <=> trans-Hexadec-2-enoyl-CoA + H2O (R04738, EC 4.2.1.17). Catalysed by enoyl-CoA hydratase: H7F36_01925.
3) (S)-3-Hydroxyhexadecanoyl-CoA <=> 3-Oxopalmitoyl-CoA. (S)-3-Hydroxyhexadecanoyl-CoA + NAD+ <=> 3-Oxopalmitoyl-CoA + NADH + H+ (R04737, EC 1.1.1.35). Catalysed by 3-hydroxyacyl-CoA dehydrogenase: H7F36_08690, H7F36_11410, H7F36_16600.
4) 3-Oxopalmitoyl-CoA <=> Tetradecanoyl-CoA + Acetyl-CoA. Tetradecanoyl-CoA + Acetyl-CoA <=> CoA + 3-Oxopalmitoyl-CoA (R03991, EC 2.3.1.16). Catalysed by acetyl-CoA acyltransferase: H7F36_03795, H7F36_08700, H7F36_16610.
5) Tetradecanoyl-CoA <=> trans-Tetradec-2-enoyl-CoA. Tetradecanoyl-CoA + FAD <=> trans-Tetradec-2-enoyl-CoA + FADH2 (R03990, EC 1.3.8.7). Catalysed by acyl-CoA dehydrogenase: H7F36_07715, H7F36_11435, H7F36_18635, H7F36_19960.
6) trans-Tetradec-2-enoyl-CoA <=> (S)-3-Hydroxytetradecanoyl-CoA. (S)-3-Hydroxytetradecanoyl-CoA <=> trans-Tetradec-2-enoyl-CoA + H2O (R04740, EC 4.2.1.17). Catalysed by enoyl-CoA hydratase: H7F36_01925.
7) (S)-3-Hydroxytetradecanoyl-CoA <=> 3-Oxotetradecanoyl-CoA. (S)-3-Hydroxytetradecanoyl-CoA + NAD+ <=> 3-Oxotetradecanoyl-CoA + NADH (R04739, EC 1.1.1.35). Catalysed by 3-hydroxyacyl-CoA dehydrogenase: H7F36_08690, H7F36_11410, H7F36_16600.
8) 3-Oxotetradecanoyl-CoA <=> Lauroyl-CoA + Acetyl-CoA. Lauroyl-CoA + Acetyl-CoA <=> CoA + 3-Oxotetradecanoyl-CoA (R03858, EC 2.3.1.16). Catalysed by acetyl-CoA acyltransferase: H7F36_03795, H7F36_08700, H7F36_16610.
9) Lauroyl-CoA <=> 2-trans-Dodecenoyl-CoA. Lauroyl-CoA + FAD <=> 2-trans-Dodecenoyl-CoA + FADH2 (R03857, EC 1.3.8.7). Catalysed by acyl-CoA dehydrogenase: H7F36_07715, H7F36_11435, H7F36_18635, H7F36_19960.
10) 2-trans-Dodecenoyl-CoA <=> (S)-3-Hydroxydodecanoyl-CoA. (S)-3-Hydroxydodecanoyl-CoA <=> 2-trans-Dodecenoyl-CoA + H2O (R04170, EC 4.2.1.17). Catalysed by enoyl-CoA hydratase: H7F36_01925.
11) (S)-3-Hydroxydodecanoyl-CoA <=> 3-Oxododecanoyl-CoA. (S)-3-Hydroxydodecanoyl-CoA + NAD+ <=> 3-Oxododecanoyl-CoA + NADH + H+ (R04741, EC 1.1.1.35). Catalysed by 3-hydroxyacyl-CoA dehydrogenase: H7F36_08690, H7F36_11410, H7F36_16600.
12) 3-Oxododecanoyl-CoA <=> Decanoyl-CoA + Acetyl-CoA. Decanoyl-CoA + Acetyl-CoA <=> CoA + 3-Oxododecanoyl-CoA (R04742, EC 2.3.1.16). Catalysed by acetyl-CoA acyltransferase: H7F36_03795, H7F36_08700, H7F36_16610.
13) Decanoyl-CoA <=> trans-Dec-2-enoyl-CoA. Decanoyl-CoA + FAD <=> trans-Dec-2-enoyl-CoA + FADH2 (R04754, EC 1.3.8.7). Catalysed by acyl-CoA dehydrogenase: H7F36_07715, H7F36_11435, H7F36_18635, H7F36_19960.
14) trans-Dec-2-enoyl-CoA <=> (S)-Hydroxydecanoyl-CoA. (S)-Hydroxydecanoyl-CoA <=> trans-Dec-2-enoyl-CoA + H2O (R04744, EC 4.2.1.17). Catalysed by enoyl-CoA hydratase: H7F36_01925.
15) (S)-Hydroxydecanoyl-CoA <=> 3-Oxodecanoyl-CoA. (S)-Hydroxydecanoyl-CoA + NAD+ <=> 3-Oxodecanoyl-CoA + NADH + H+ (R04743, EC 1.1.1.35). Catalysed by 3-hydroxyacyl-CoA dehydrogenase: H7F36_08690, H7F36_11410, H7F36_16600.
16) 3-Oxodecanoyl-CoA <=> Octanoyl-CoA + Acetyl-CoA. Octanoyl-CoA + Acetyl-CoA <=> CoA + 3-Oxodecanoyl-CoA (R03778, EC 2.3.1.16). Catalysed by acetyl-CoA acyltransferase: H7F36_03795, H7F36_08700, H7F36_16610.
17) Octanoyl-CoA <=> trans-Oct-2-enoyl-CoA. Octanoyl-CoA + FAD <=> trans-Oct-2-enoyl-CoA + FADH2 (R03777, EC 1.3.8.7). Catalysed by acyl-CoA dehydrogenase: H7F36_07715, H7F36_11435, H7F36_18635, H7F36_19960.
18) trans-Oct-2-enoyl-CoA <=> (S)-3-Hydroxyoctanoyl-CoA. (S)-3-Hydroxyoctanoyl-CoA <=> trans-Oct-2-enoyl-CoA + H2O (R04746, EC 4.2.1.17). Catalysed by enoyl-CoA hydratase: H7F36_01925.
19) (S)-3-Hydroxyoctanoyl-CoA <=> 3-Oxooctanoyl-CoA. (S)-3-Hydroxyoctanoyl-CoA + NAD+ <=> 3-Oxooctanoyl-CoA + NADH + H+ (R04745, EC 1.1.1.35). Catalysed by 3-hydroxyacyl-CoA dehydrogenase: H7F36_08690, H7F36_11410, H7F36_16600.
20) 3-Oxooctanoyl-CoA <=> Hexanoyl-CoA + Acetyl-CoA. Hexanoyl-CoA + Acetyl-CoA <=> CoA + 3-Oxooctanoyl-CoA (R04747, EC 2.3.1.16). Catalysed by acetyl-CoA acyltransferase: H7F36_03795, H7F36_08700, H7F36_16610.
21) Hexanoyl-CoA <=> trans-Hex-2-enoyl-CoA. Hexanoyl-CoA + FAD <=> trans-Hex-2-enoyl-CoA + FADH2 (R04751, EC 1.3.8.1, 1.3.8.7). Catalysed by butyryl-CoA dehydrogenase: H7F36_02315; acyl-CoA dehydrogenase: H7F36_07715, H7F36_11435, H7F36_18635, H7F36_19960.
22) trans-Hex-2-enoyl-CoA <=> (S)-Hydroxyhexanoyl-CoA. (S)-Hydroxyhexanoyl-CoA <=> trans-Hex-2-enoyl-CoA + H2O (R04749, EC 4.2.1.17). Catalysed by enoyl-CoA hydratase: H7F36_01925.
23) (S)-Hydroxyhexanoyl-CoA <=> 3-Oxohexanoyl-CoA. (S)-Hydroxyhexanoyl-CoA + NAD+ <=> 3-Oxohexanoyl-CoA + NADH + H+ (R04748, EC 1.1.1.35). Catalysed by 3-hydroxyacyl-CoA dehydrogenase: H7F36_08690, H7F36_11410, H7F36_16600.
24) 3-Oxohexanoyl-CoA <=> Butanoyl-CoA + Acetyl-CoA. Acetyl-CoA + Butanoyl-CoA <=> CoA + 3-Oxohexanoyl-CoA (R01177, EC 2.3.1.16, 2.3.1.9). Catalysed by acetyl-CoA C-acetyltransferase: H7F36_02325, H7F36_07870, H7F36_20560, H7F36_20925; acetyl-CoA acyltransferase: H7F36_03795, H7F36_08700, H7F36_16610.
25) Butanoyl-CoA <=> Crotonoyl-CoA. Butanoyl-CoA + FAD <=> FADH2 + Crotonoyl-CoA (R01175, EC 1.3.8.1, 1.3.8.7). Catalysed by butyryl-CoA dehydrogenase: H7F36_02315; acyl-CoA dehydrogenase: H7F36_07715, H7F36_11435, H7F36_18635, H7F36_19960.
26) Crotonoyl-CoA <=> (S)-3-Hydroxybutanoyl-CoA. (S)-3-Hydroxybutanoyl-CoA <=> Crotonoyl-CoA + H2O (R03026, EC 4.2.1.17). Catalysed by enoyl-CoA hydratase: H7F36_01925.
27) (S)-3-Hydroxybutanoyl-CoA <=> Acetoacetyl-CoA. (S)-3-Hydroxybutanoyl-CoA + NAD+ <=> Acetoacetyl-CoA + NADH + H+ (R01975, EC 1.1.1.35). Catalysed by 3-hydroxyacyl-CoA dehydrogenase: H7F36_08690, H7F36_11410, H7F36_16600.
28) Acetoacetyl-CoA <=> Acetyl-CoA. 2 Acetyl-CoA <=> CoA + Acetoacetyl-CoA (R00238, EC 2.3.1.16, 2.3.1.9). Catalysed by acetyl-CoA C-acetyltransferase: H7F36_02325, H7F36_07870, H7F36_20560, H7F36_20925; acetyl-CoA acyltransferase: H7F36_03795, H7F36_08700, H7F36_16610.

## Reaction sequence 3 (genes listed for only part of it)
1) GTP <=> Formamidopyrimidine nucleoside triphosphate. GTP + H2O <=> Formamidopyrimidine nucleoside triphosphate (R00428, EC 3.5.4.16). Catalysed by GTP cyclohydrolase IA: H7F36_10495.
2) Formamidopyrimidine nucleoside triphosphate <=> 2,5-Diaminopyrimidine nucleoside triphosphate. Formamidopyrimidine nucleoside triphosphate + H2O <=> 2,5-Diaminopyrimidine nucleoside triphosphate + Formate (R05046, EC 3.5.4.16). Catalysed by GTP cyclohydrolase IA: H7F36_10495.
3) 2,5-Diaminopyrimidine nucleoside triphosphate <=> 2,5-Diamino-6-(5'-triphosphoryl-3',4'-trihydroxy-2'-oxopentyl)-amino-4-oxopyrimidine (R05048, EC 3.5.4.16). Catalysed by GTP cyclohydrolase IA: H7F36_10495.
4) 2,5-Diamino-6-(5'-triphosphoryl-3',4'-trihydroxy-2'-oxopentyl)-amino-4-oxopyrimidine <=> 7,8-Dihydroneopterin 3'-triphosphate. 7,8-Dihydroneopterin 3'-triphosphate + H2O <=> 2,5-Diamino-6-(5'-triphosphoryl-3',4'-trihydroxy-2'-oxopentyl)-amino-4-oxopyrimidine (R04639, EC 3.5.4.16). Catalysed by GTP cyclohydrolase IA: H7F36_10495.
5) 7,8-Dihydroneopterin 3'-triphosphate <=> Dihydroneopterin phosphate. 7,8-Dihydroneopterin 3'-triphosphate + H2O <=> Dihydroneopterin phosphate + Diphosphate (R04638, EC 3.6.1.67). Catalysed by dihydroneopterin triphosphate diphosphatase: nudB (H7F36_10485).
6) Dihydroneopterin phosphate <=> 7,8-Dihydroneopterin. Reaction R04621. No gene is listed for this step.
- Alternative to steps 5-6: 7,8-Dihydroneopterin 3'-triphosphate <=> 7,8-Dihydroneopterin. 7,8-Dihydroneopterin 3'-triphosphate + 3 H2O <=> 7,8-Dihydroneopterin + 3 Orthophosphate (R04620, EC 3.1.3.1). Catalysed by alkaline phosphatase D: H7F36_06130.
7) 7,8-Dihydroneopterin <=> 6-(Hydroxymethyl)-7,8-dihydropterin. 7,8-Dihydroneopterin <=> Glycolaldehyde + 6-(Hydroxymethyl)-7,8-dihydropterin (R03504, EC 4.1.2.25). Catalysed by 7,8-dihydroneopterin aldolase/epimerase/oxygenase: H7F36_09340.
8) 6-(Hydroxymethyl)-7,8-dihydropterin <=> 6-Hydroxymethyl-7,8-dihydropterin diphosphate. ATP + 6-(Hydroxymethyl)-7,8-dihydropterin <=> AMP + 6-Hydroxymethyl-7,8-dihydropterin diphosphate (R03503, EC 2.7.6.3). Catalysed by 2-amino-4-hydroxy-6-hydroxymethyldihydropteridine diphosphokinase: folK (H7F36_21435).
9) From the product of step 7: 6-(Hydroxymethyl)-7,8-dihydropterin <=> Dihydropteroate. 6-(Hydroxymethyl)-7,8-dihydropterin + 4-Aminobenzoate <=> Dihydropteroate + H2O (R03066, EC 2.5.1.15). Catalysed by dihydropteroate synthase: folP (H7F36_18655).
10) From the product of step 8: 6-Hydroxymethyl-7,8-dihydropterin diphosphate <=> Dihydropteroate. 6-Hydroxymethyl-7,8-dihydropterin diphosphate + 4-Aminobenzoate <=> Diphosphate + Dihydropteroate (R03067, EC 2.5.1.15). Catalysed by dihydropteroate synthase: folP.
11) Dihydropteroate <=> Dihydrofolate. ATP + Dihydropteroate + L-Glutamate <=> ADP + Orthophosphate + Dihydrofolate (R02237, EC 6.3.2.12, 6.3.2.17). Catalysed by dihydrofolate synthase / folylpolyglutamate synthase: folC (H7F36_11665).
12) Dihydrofolate <=> Tetrahydrofolate. Tetrahydrofolate + NAD+ <=> Dihydrofolate + NADH + H+ (R00936, EC 1.5.1.3). Catalysed by dihydrofolate reductase: H7F36_12365. Alternatively: Tetrahydrofolate + NADP+ <=> Dihydrofolate + NADPH + H+ (R00939, EC 1.5.1.3). Catalysed by dihydrofolate reductase: H7F36_12365.

## Reaction sequence 4
1) Acetyl-CoA + Oxaloacetate <=> Citrate. Citrate + CoA <=> Acetyl-CoA + H2O + Oxaloacetate (R00351, EC 2.3.3.1). Catalysed by citrate synthase: gltA (H7F36_21645).
2) Citrate <=> Isocitrate. Citrate <=> cis-Aconitate + H2O (R01325, EC 4.2.1.3). Catalysed by aconitate hydratase 2 / 2-methylisocitrate dehydratase: H7F36_21595; aconitate hydratase A / 2-methylisocitrate dehydratase: H7F36_21560. Then: Isocitrate <=> cis-Aconitate + H2O (R01900, EC 4.2.1.3). Catalysed by aconitate hydratase 2 / 2-methylisocitrate dehydratase: H7F36_21595; aconitate hydratase A / 2-methylisocitrate dehydratase: H7F36_21560. Alternatively: Citrate <=> Isocitrate (R01324, EC 4.2.1.3). Catalysed by aconitate hydratase 2 / 2-methylisocitrate dehydratase: H7F36_21595; aconitate hydratase A / 2-methylisocitrate dehydratase: H7F36_21560.
3) Isocitrate <=> 2-Oxoglutarate. Isocitrate + NADP+ <=> Oxalosuccinate + NADPH + H+ (R01899, EC 1.1.1.42). Catalysed by isocitrate dehydrogenase: H7F36_11960. Then: Oxalosuccinate <=> 2-Oxoglutarate + CO2 (R00268, EC 1.1.1.42). Catalysed by isocitrate dehydrogenase: H7F36_11960. Alternatively: Isocitrate + NADP+ <=> 2-Oxoglutarate + CO2 + NADPH + H+ (R00267, EC 1.1.1.42). Catalysed by isocitrate dehydrogenase: H7F36_11960. Alternatively: Isocitrate + NAD+ <=> 2-Oxoglutarate + CO2 + NADH + H+ (R00709, EC 1.1.1.41). Catalysed by isocitrate dehydrogenase (NAD+): H7F36_10615.
4) 2-Oxoglutarate + Enzyme N6-(lipoyl)lysine => [Dihydrolipoyllysine-residue succinyltransferase] S-succinyldihydrolipoyllysine. 2-Oxoglutarate + Thiamin diphosphate <=> 3-Carboxy-1-hydroxypropyl-ThPP + CO2 (R00621, EC 1.2.4.2). Catalysed by 2-oxoglutarate dehydrogenase E1 component: H7F36_20275. Then: 3-Carboxy-1-hydroxypropyl-ThPP + Enzyme N6-(lipoyl)lysine <=> [Dihydrolipoyllysine-residue succinyltransferase] S-succinyldihydrolipoyllysine + Thiamin diphosphate (R03316, EC 1.2.4.2). Catalysed by 2-oxoglutarate dehydrogenase E1 component: H7F36_20275. Alternatively: 2-Oxoglutarate + Enzyme N6-(lipoyl)lysine <=> [Dihydrolipoyllysine-residue succinyltransferase] S-succinyldihydrolipoyllysine + CO2 (R01700, EC 1.2.4.2). Catalysed by 2-oxoglutarate dehydrogenase E1 component: H7F36_20275.
5) [Dihydrolipoyllysine-residue succinyltransferase] S-succinyldihydrolipoyllysine => Succinyl-CoA + Enzyme N6-(dihydrolipoyl)lysine. Succinyl-CoA + Enzyme N6-(dihydrolipoyl)lysine <=> CoA + [Dihydrolipoyllysine-residue succinyltransferase] S-succinyldihydrolipoyllysine (R02570, EC 2.3.1.61). Catalysed by 2-oxoglutarate dehydrogenase E2 component (dihydrolipoamide succinyltransferase): odhB (H7F36_20270).
6) Enzyme N6-(dihydrolipoyl)lysine <=> Enzyme N6-(lipoyl)lysine. Enzyme N6-(dihydrolipoyl)lysine + NAD+ <=> Enzyme N6-(lipoyl)lysine + NADH + H+ (R07618, EC 1.8.1.4). Catalysed by dihydrolipoyl dehydrogenase: lpdA (H7F36_20265), lpdA (H7F36_20325).
7) Succinyl-CoA <=> Succinate. ATP + Succinate + CoA <=> ADP + Orthophosphate + Succinyl-CoA (R00405, EC 6.2.1.5). Catalysed by succinyl-CoA synthetase alpha subunit: sucD (H7F36_05010); succinyl-CoA synthetase beta subunit: sucC (H7F36_05015).
8) Succinate <=> Fumarate. Quinone + Succinate <=> Hydroquinone + Fumarate (R02164, EC 1.3.5.1). Catalysed by succinate dehydrogenase flavoprotein subunit: H7F36_21630; succinate dehydrogenase iron-sulfur subunit: H7F36_21635; succinate dehydrogenase cytochrome b subunit: sdhC (H7F36_21620); succinate dehydrogenase membrane anchor subunit: sdhD (H7F36_21625).
9) Fumarate <=> (S)-Malate. (S)-Malate <=> Fumarate + H2O (R01082, EC 4.2.1.2). Catalysed by fumarate hydratase, class I: H7F36_19125; fumarate hydratase, class II: fumC (H7F36_19115).
10) (S)-Malate <=> Oxaloacetate. (S)-Malate + NAD+ <=> Oxaloacetate + NADH + H+ (R00342, EC 1.1.1.37). Catalysed by malate dehydrogenase: H7F36_21610.

## Reaction sequence 5
1) 5-Phospho-alpha-D-ribose 1-diphosphate + L-Glutamine <=> 5-Phosphoribosylamine. 5-Phosphoribosylamine + Diphosphate + L-Glutamate <=> L-Glutamine + 5-Phospho-alpha-D-ribose 1-diphosphate + H2O (R01072, EC 2.4.2.14). Catalysed by amidophosphoribosyltransferase: purF (H7F36_11680).
2) 5-Phosphoribosylamine <=> 5'-Phosphoribosylglycinamide. ATP + 5-Phosphoribosylamine + Glycine <=> ADP + Orthophosphate + 5'-Phosphoribosylglycinamide (R04144, EC 6.3.4.13). Catalysed by phosphoribosylamine---glycine ligase: purD (H7F36_18275).
3) 5'-Phosphoribosylglycinamide <=> 5'-Phosphoribosyl-N-formylglycinamide. 10-Formyltetrahydrofolate + 5'-Phosphoribosylglycinamide <=> Tetrahydrofolate + 5'-Phosphoribosyl-N-formylglycinamide (R04325, EC 2.1.2.2). Catalysed by phosphoribosylglycinamide formyltransferase 1: H7F36_00450. Alternatively: Formate + ATP + 5'-Phosphoribosylglycinamide <=> ADP + Orthophosphate + 5'-Phosphoribosyl-N-formylglycinamide (R06974, EC 6.3.1.21). Catalysed by phosphoribosylglycinamide formyltransferase 2: purT (H7F36_08180).
4) 5'-Phosphoribosyl-N-formylglycinamide <=> 2-(Formamido)-N1-(5'-phosphoribosyl)acetamidine. ATP + 5'-Phosphoribosyl-N-formylglycinamide + L-Glutamine + H2O <=> ADP + Orthophosphate + 2-(Formamido)-N1-(5'-phosphoribosyl)acetamidine + L-Glutamate (R04463, EC 6.3.5.3). Catalysed by phosphoribosylformylglycinamidine synthase: purL (H7F36_16540).
5) 2-(Formamido)-N1-(5'-phosphoribosyl)acetamidine <=> Aminoimidazole ribotide. ATP + 2-(Formamido)-N1-(5'-phosphoribosyl)acetamidine <=> ADP + Orthophosphate + Aminoimidazole ribotide (R04208, EC 6.3.3.1). Catalysed by phosphoribosylformylglycinamidine cyclo-ligase: H7F36_21450.
6) Aminoimidazole ribotide <=> 5-Carboxyamino-1-(5-phospho-D-ribosyl)imidazole. ATP + Aminoimidazole ribotide + HCO3- <=> ADP + Orthophosphate + 5-Carboxyamino-1-(5-phospho-D-ribosyl)imidazole (R07404, EC 6.3.4.18). Catalysed by 5-(carboxyamino)imidazole ribonucleotide synthase: H7F36_04565.
7) 5-Carboxyamino-1-(5-phospho-D-ribosyl)imidazole <=> 1-(5-Phospho-D-ribosyl)-5-amino-4-imidazolecarboxylate (R07405, EC 5.4.99.18). Catalysed by 5-(carboxyamino)imidazole ribonucleotide mutase: purE (H7F36_04570).
8) 1-(5-Phospho-D-ribosyl)-5-amino-4-imidazolecarboxylate <=> 1-(5'-Phosphoribosyl)-5-amino-4-(N-succinocarboxamide)-imidazole. ATP + 1-(5-Phospho-D-ribosyl)-5-amino-4-imidazolecarboxylate + L-Aspartate <=> ADP + Orthophosphate + 1-(5'-Phosphoribosyl)-5-amino-4-(N-succinocarboxamide)-imidazole (R04591, EC 6.3.2.6). Catalysed by phosphoribosylaminoimidazole-succinocarboxamide synthase: H7F36_04585.
9) 1-(5'-Phosphoribosyl)-5-amino-4-(N-succinocarboxamide)-imidazole <=> 1-(5'-Phosphoribosyl)-5-amino-4-imidazolecarboxamide. 1-(5'-Phosphoribosyl)-5-amino-4-(N-succinocarboxamide)-imidazole <=> Fumarate + 1-(5'-Phosphoribosyl)-5-amino-4-imidazolecarboxamide (R04559, EC 4.3.2.2). Catalysed by adenylosuccinate lyase: purB (H7F36_04860).
10) 1-(5'-Phosphoribosyl)-5-amino-4-imidazolecarboxamide <=> 1-(5'-Phosphoribosyl)-5-formamido-4-imidazolecarboxamide. 10-Formyltetrahydrofolate + 1-(5'-Phosphoribosyl)-5-amino-4-imidazolecarboxamide <=> Tetrahydrofolate + 1-(5'-Phosphoribosyl)-5-formamido-4-imidazolecarboxamide (R04560, EC 2.1.2.3). Catalysed by phosphoribosylaminoimidazolecarboxamide formyltransferase / IMP cyclohydrolase: purH (H7F36_01840).
11) 1-(5'-Phosphoribosyl)-5-formamido-4-imidazolecarboxamide <=> IMP. IMP + H2O <=> 1-(5'-Phosphoribosyl)-5-formamido-4-imidazolecarboxamide (R01127, EC 3.5.4.10). Catalysed by phosphoribosylaminoimidazolecarboxamide formyltransferase / IMP cyclohydrolase: purH.

## Reaction sequence 6
1) beta-D-Glucose 6-phosphate <=> D-Glucono-1,5-lactone 6-phosphate. beta-D-Glucose 6-phosphate + NADP+ <=> D-Glucono-1,5-lactone 6-phosphate + NADPH + H+ (R02736, EC 1.1.1.363, 1.1.1.49). Catalysed by glucose-6-phosphate 1-dehydrogenase: zwf (H7F36_09715). Alternatively: beta-D-Glucose 6-phosphate + NAD+ <=> D-Glucono-1,5-lactone 6-phosphate + NADH + H+ (R10907, EC 1.1.1.363). Catalysed by glucose-6-phosphate 1-dehydrogenase: zwf.
2) D-Glucono-1,5-lactone 6-phosphate <=> 6-Phospho-D-gluconate. D-Glucono-1,5-lactone 6-phosphate + H2O <=> 6-Phospho-D-gluconate (R02035, EC 3.1.1.31). Catalysed by 6-phosphogluconolactonase: H7F36_12535.
3) 6-Phospho-D-gluconate <=> D-Ribulose 5-phosphate. 6-Phospho-D-gluconate + NADP+ <=> D-Ribulose 5-phosphate + CO2 + NADPH + H+ (R01528, EC 1.1.1.44). Catalysed by 6-phosphogluconate dehydrogenase: gndA (H7F36_12445), gnd (H7F36_16685). Alternatively: 6-Phospho-D-gluconate + NAD+ <=> D-Ribulose 5-phosphate + CO2 + NADH + H+ (R10221, EC 1.1.1.343). Catalysed by 6-phosphogluconate dehydrogenase: gndA, gnd.
4) D-Ribulose 5-phosphate <=> D-Xylulose 5-phosphate (R01529, EC 5.1.3.1). Catalysed by ribulose-phosphate 3-epimerase: rpe (H7F36_03370).
5) From the product of step 3: D-Ribulose 5-phosphate <=> D-Ribose 5-phosphate. D-Ribose 5-phosphate <=> D-Ribulose 5-phosphate (R01056, EC 5.3.1.6). Catalysed by ribose 5-phosphate isomerase A: rpiA (H7F36_20370).
6) D-Ribose 5-phosphate + D-Xylulose 5-phosphate <=> Sedoheptulose 7-phosphate + D-Glyceraldehyde 3-phosphate. Sedoheptulose 7-phosphate + D-Glyceraldehyde 3-phosphate <=> D-Ribose 5-phosphate + D-Xylulose 5-phosphate (R01641, EC 2.2.1.1). Catalysed by transketolase: H7F36_05330.
7) Sedoheptulose 7-phosphate + D-Glyceraldehyde 3-phosphate <=> D-Erythrose 4-phosphate + D-Fructose 6-phosphate (R08575, EC 2.2.1.2). Catalysed by transaldolase: tal (H7F36_09745).
8) D-Erythrose 4-phosphate + D-Xylulose 5-phosphate <=> D-Fructose 6-phosphate + D-Glyceraldehyde 3-phosphate. D-Fructose 6-phosphate + D-Glyceraldehyde 3-phosphate <=> D-Erythrose 4-phosphate + D-Xylulose 5-phosphate (R01067, EC 2.2.1.1). Catalysed by transketolase: H7F36_05330.
9) D-Fructose 6-phosphate <=> alpha-D-Glucose 6-phosphate. alpha-D-Glucose 6-phosphate <=> D-Fructose 6-phosphate (R13199, EC 5.3.1.9). Catalysed by glucose-6-phosphate isomerase: pgi (H7F36_09750).
10) alpha-D-Glucose 6-phosphate <=> beta-D-Glucose 6-phosphate (R02739, EC 5.1.3.15, 5.3.1.9). Catalysed by glucose-6-phosphate 1-epimerase: H7F36_10125; glucose-6-phosphate isomerase: pgi.

## Reaction sequence 7
1) Pyruvate <=> (S)-2-Acetolactate. (S)-2-Acetolactate + CO2 <=> 2 Pyruvate (R00226, EC 2.2.1.6). Catalysed by acetolactate synthase I/II/III large subunit: H7F36_15840, ilvB (H7F36_16030), H7F36_20825; acetolactate synthase I/III small subunit: ilvN (H7F36_15845).
2) (S)-2-Acetolactate <=> 3-Hydroxy-3-methyl-2-oxobutanoic acid (R05071, EC 1.1.1.86). Catalysed by ketol-acid reductoisomerase: ilvC (H7F36_15850).
3) 3-Hydroxy-3-methyl-2-oxobutanoic acid => (R)-2,3-Dihydroxy-3-methylbutanoate. (R)-2,3-Dihydroxy-3-methylbutanoate + NADP+ <=> 3-Hydroxy-3-methyl-2-oxobutanoic acid + NADPH + H+ (R04440, EC 1.1.1.86). Catalysed by ketol-acid reductoisomerase: ilvC.
- Alternative to steps 2-3: (S)-2-Acetolactate => (R)-2,3-Dihydroxy-3-methylbutanoate. (R)-2,3-Dihydroxy-3-methylbutanoate + NADP+ <=> (S)-2-Acetolactate + NADPH + H+ (R04439, EC 1.1.1.86). Catalysed by ketol-acid reductoisomerase: ilvC.
4) (R)-2,3-Dihydroxy-3-methylbutanoate <=> 3-Methyl-2-oxobutanoic acid. (R)-2,3-Dihydroxy-3-methylbutanoate <=> 3-Methyl-2-oxobutanoic acid + H2O (R04441, EC 4.2.1.9). Catalysed by dihydroxy-acid dehydratase: ilvD (H7F36_19085).
5) 3-Methyl-2-oxobutanoic acid <=> L-Valine. L-Valine + 2-Oxoglutarate <=> 3-Methyl-2-oxobutanoic acid + L-Glutamate (R01214, EC 2.6.1.42). Catalysed by branched-chain amino acid aminotransferase: H7F36_06495.
6) New starting compound: 2-Oxobutanoate <=> (S)-2-Aceto-2-hydroxybutanoate. Pyruvate + 2-Oxobutanoate <=> (S)-2-Aceto-2-hydroxybutanoate + CO2 (R08648, EC 2.2.1.6). Catalysed by acetolactate synthase I/II/III large subunit: H7F36_15840, ilvB, H7F36_20825; acetolactate synthase I/III small subunit: ilvN.
7) (S)-2-Aceto-2-hydroxybutanoate <=> (R)-3-Hydroxy-3-methyl-2-oxopentanoate (R05069, EC 1.1.1.86). Catalysed by ketol-acid reductoisomerase: ilvC.

The pathway described above: Metabolic pathways - Variovorax sp. PAMC28562
KEGG pathway vax01100
Class: Pathway map
